One subsystem of Model Exported from COBRA Toolbox (emilpaulitz/PCM), a genome-scale metabolic model of an organism or community that the file does not name: 16 reactions and 10 genes.

reaction | equation | compartment | EC | gene rule | PMID
CBP synthase | H2O, water + 2 Adenosine 5-triphosphate + Glutamine + Bicarbonate => 2 Adenosine 5-diphosphate + Orthophosphate + Glutamate + 2 H+, proton + Carbamoyl phosphate | chloroplast | 6.3.5.5 | ATAre_2_1G36470 and ATAre_2_3G36640 | -
ATP:N-acetyl-L-glutamate 5-phosphotransferase (reversible) | Adenosine 5-diphosphate + N-Acetyl-L-glutamate 5-phosphate => Adenosine 5-triphosphate + H+, proton + N-Acetyl-L-glutamate | chloroplast | 2.7.2.8 | ATAre_2_3G52610 | -
Gln synthetase | Adenosine 5-triphosphate + Glutamate + Ammonia => Adenosine 5-diphosphate + Orthophosphate + Glutamine + H+, proton | chloroplast | 6.3.1.2 | ATAre_2_5G35720 | -
acetyl-CoA:L-glutamate N-acetyltransferase | [FA0705] CoA 2:0 [Acetyl coenzyme A] + Glutamate + H+, proton => N-Acetyl-L-glutamate + CoA | chloroplast | - | ATAre_2_4G44510 | -
acetyl-CoA:L-glutamate N-acetyltransferase (reversible) | N-Acetyl-L-glutamate + CoA => [FA0705] CoA 2:0 [Acetyl coenzyme A] + Glutamate + H+, proton | chloroplast | - | ATAre_2_4G44510 | -
N2-Acetyl-L-ornithine:L-glutamate N-acetyltransferase | Glutamate + H+, proton + N-Acetylornithine => L-Ornithine + N-Acetyl-L-glutamate | chloroplast | 2.3.1.35 | - | -
Carbamoyl-phosphate:L-ornithine carbamoyltransferase | L-Ornithine + Carbamoyl phosphate => Orthophosphate + L-Citrulline | chloroplast | 2.1.3.3 | ATAre_2_1G67110 | -
Carbamoyl-phosphate:L-ornithine carbamoyltransferase (reversible) | Orthophosphate + L-Citrulline => L-Ornithine + Carbamoyl phosphate | chloroplast | 2.1.3.3 | ATAre_2_1G67110 | -
L-Citrulline:L-aspartate ligase (AMP-forming) | Adenosine 5-triphosphate + Aspartate + L-Citrulline => Adenosine 5-monophosphate + Diphosphate, Pyrophosphate + N-(L-Arginino)succinate | chloroplast | 6.3.4.5 | ATAre_2_4G31660 | -
2-(Nomega-L-arginino)succinate arginine-lyase (fumarate-forming) | N-(L-Arginino)succinate => L-Arginine + 2 H+, proton + Fumarate | chloroplast | 4.3.2.1 | ATAre_2_5G19150 | -
2-(Nomega-L-arginino)succinate arginine-lyase (fumarate-forming) (reversible) | L-Arginine + 2 H+, proton + Fumarate => N-(L-Arginino)succinate | chloroplast | 4.3.2.1 | ATAre_2_5G19150 | -
N2-Acetyl-L-ornithine:2-oxoglutarate aminotransferase | alpha-Ketoglutarate, 2-Oxoglutarate + H+, proton + N-Acetylornithine => Glutamate + N-Acetyl-L-glutamate 5-semialdehyde | chloroplast | 2.6.1.11 | ATAre_2_1G72240 | -
N2-Acetyl-L-ornithine:2-oxoglutarate aminotransferase (reversible) | Glutamate + N-Acetyl-L-glutamate 5-semialdehyde => alpha-Ketoglutarate, 2-Oxoglutarate + H+, proton + N-Acetylornithine | chloroplast | 2.6.1.11 | ATAre_2_1G72240 | -
ATP:N-acetyl-L-glutamate 5-phosphotransferase | Adenosine 5-triphosphate + H+, proton + N-Acetyl-L-glutamate => Adenosine 5-diphosphate + N-Acetyl-L-glutamate 5-phosphate | chloroplast | 2.7.2.8 | ATAre_2_3G52610 | -
N-acetyl-L-glutamate-5-semialdehyde:NADP+ 5-oxidoreductase (phosphrylating) (reversible) | NADPH + N-Acetyl-L-glutamate 5-phosphate => NADP+ + Orthophosphate + H+, proton + N-Acetyl-L-glutamate 5-semialdehyde | chloroplast | 1.2.1.38 | ATAre_2_2G19810 | -
N-acetyl-L-glutamate-5-semialdehyde:NADP+ 5-oxidoreductase (phosphrylating) | NADP+ + Orthophosphate + H+, proton + N-Acetyl-L-glutamate 5-semialdehyde => NADPH + N-Acetyl-L-glutamate 5-phosphate | chloroplast | 1.2.1.38 | ATAre_2_2G19810 | -

Genes: ATAre_2_1G36470, ATAre_2_3G36640, ATAre_2_5G35720, ATAre_2_4G44510, ATAre_2_5G19150, ATAre_2_1G67110, ATAre_2_4G31660, ATAre_2_1G72240, ATAre_2_3G52610, ATAre_2_2G19810

Subsystem: MetaCyc:L-arginine biosynthesis II (acetyl cycle)